agita_genomic (mishakula-group/Dechloromonas_agitata_GSM): PWY-8425
Organism: an organism or community that the file does not name
31 reactions and 9 genes.

1. (S)-3-Hydroxybutanoyl-CoA hydro-lyase (ECOAH1), EC 4.2.1.55
   (S)-3-Hydroxybutyryl-CoA-c0 <=> H2O-c0 + Crotonyl-CoA-c0  (cytosol)
   Genes: NZ_KI912532_1_258952_258188 or NZ_KI912532_1_673748_674509

2. (3R)-3-Hydroxybutanoyl-CoA hydro-lyase (rxn02168_c0), EC 4.2.1.55
   (R)-3-Hydroxybutanoyl-CoA <=> H2O-c0 + Crotonyl-CoA-c0  (cytosol)
   Genes: NZ_KI912532_1_258952_258188 or NZ_KI912532_1_673748_674509

3. rxn03874 (rxn03874_c0), EC 4.2.1.55
   H2O-c0 + H+-c0 + Crotonyl-CoA-c0 <=> 3-Hydroxybutanoyl-CoA  (cytosol)
   Genes: NZ_KI912532_1_258952_258188 or NZ_KI912532_1_673748_674509

4. 3_Hydroxybutyryl_CoA_reductase (rxn11381_c0), EC 1.1.1.36
   NAD-c0 + M_3_Hydroxybutyryl_CoA <=> 2 H+-c0 + NADH-c0 + Acetoacetyl-CoA-c0  (cytosol)
   Genes: NZ_KI912532_1_2270378_2272243

5. Acetyl-CoA:acetyl-CoA C-acetyltransferase (ACACT1), EC 2.3.1.9, 2.3.1.16
   2 Acetyl-CoA-c0 <=> CoA-c0 + Acetoacetyl-CoA-c0  (cytosol)
   Genes: NZ_KI912532_1_2087574_2088746 or NZ_KI912532_1_2268105_2269373 or NZ_KI912532_1_2276265_2277458 or NZ_KI912532_1_265185_263995 or NZ_KI912532_1_784448_785629

6. (R)-3-Hydroxybutanoyl-CoA:NADP+ oxidoreductase (rxn01453_c0), EC 1.1.1.36
   H+-c0 + NADPH-c0 + Acetoacetyl-CoA-c0 => NADP-c0 + (R)-3-Hydroxybutanoyl-CoA  (cytosol)
   Genes: NZ_KI912532_1_2270378_2272243

7. (3R)-3-Hydroxyacyl-CoA:NADP+ oxidoreductase (rxn06038_c0), EC 1.1.1.36
   NADP-c0 + (R)-3-Hydroxyacyl-CoA <=> H+-c0 + NADPH-c0 + 3-Oxoacyl-CoA-c0  (cytosol)
   Genes: NZ_KI912532_1_2270378_2272243

8. Acyl-CoA:acetyl-CoA C-acyltransferase (KATp), EC 2.3.1.16
   Acetyl-CoA-c0 + Acyl-CoA-c0 <=> CoA-c0 + 3-Oxoacyl-CoA-c0  (cytosol)
   Genes: NZ_KI912532_1_2268105_2269373

9. Succinyl-CoA:acetyl-CoA C-acyltransferase (3OXCOAT), EC 2.3.1.16
   CoA-c0 + 3-Oxoadipyl-CoA-c0 => Acetyl-CoA-c0 + Succinyl-CoA-c0  (cytosol)
   Genes: NZ_KI912532_1_2268105_2269373

10. acetyl-CoA:propanoyl-CoA 2-C-acetyltransferase (ACACT10m), EC 2.3.1.16
   Acetyl-CoA-c0 + Propionyl-CoA-c0 <=> CoA-c0 + 2-Methylacetoacetyl-CoA-c0  (cytosol)
   Genes: NZ_KI912532_1_2268105_2269373

11. butanoyl-CoA:acetyl-CoA C-butanoyltransferase (ACACT2), EC 2.3.1.16
   Acetyl-CoA-c0 + Butyryl-CoA-c0 <=> CoA-c0 + 3-Oxohexanoyl-CoA-c0  (cytosol)
   Genes: NZ_KI912532_1_2268105_2269373

12. (3R)-3-Hydroxyacyl-CoA:NADP+ oxidoreductase (rxn12770_c0), EC 1.1.1.36
   H+-c0 + NADPH-c0 + 3-Oxohexanoyl-CoA-c0 <=> NADP-c0 + (R)-Hydroxyhexanoyl-CoA-c0  (cytosol)
   Genes: NZ_KI912532_1_2270378_2272243

13. (3R)-3-Hydroxyacyl-CoA:NADP+ oxidoreductase (rxn12767_c0), EC 1.1.1.36
   H+-c0 + NADPH-c0 + 3-Oxodecanoyl-CoA-c0 <=> NADP-c0 + (R)-Hydroxydecanoyl-CoA-c0  (cytosol)
   Genes: NZ_KI912532_1_2270378_2272243

14. (R)-Hydroxyacyl-CoA:NADP oxidoreductase (rxn12768_c0), EC 1.1.1.36
   H+-c0 + NADPH-c0 + 3-Oxododecanoyl-CoA-c0 <=> NADP-c0 + (R)-3-Hydroxydodecanoyl-CoA-c0  (cytosol)
   Genes: NZ_KI912532_1_2270378_2272243

15. (3R)-3-Hydroxyacyl-CoA:NADP+ oxidoreductase (rxn12769_c0), EC 1.1.1.36
   H+-c0 + NADPH-c0 + 3-Oxotetradecanoyl-CoA-c0 <=> NADP-c0 + (R)-3-hydroxytetradecanoyl-coa-c0  (cytosol)
   Genes: NZ_KI912532_1_2270378_2272243

16. (3R)-3-Hydroxyacyl-CoA:NADP+ oxidoreductase (rxn12771_c0), EC 1.1.1.36
   H+-c0 + NADPH-c0 + 3-Oxooctanoyl-CoA-c0 <=> NADP-c0 + (R)-Hydroxyoctanoyl-CoA-c0  (cytosol)
   Genes: NZ_KI912532_1_2270378_2272243

17. Octanoyl-CoA:acetyl-CoA C-acyltransferase (ACACT4m), EC 2.3.1.16
   Acetyl-CoA-c0 + Octanoyl-CoA-c0 <=> CoA-c0 + 3-Oxodecanoyl-CoA-c0  (cytosol)
   Genes: NZ_KI912532_1_2268105_2269373

18. myristoyl-CoA:acetylCoA C-myristoyltransferase (ACACT7m), EC 2.3.1.16
   Acetyl-CoA-c0 + Myristoyl-CoA-c0 <=> CoA-c0 + 3-Oxopalmitoyl-CoA-c0  (cytosol)
   Genes: NZ_KI912532_1_2268105_2269373

19. Decanoyl-CoA:acetyl-CoA C-acyltransferase (ACACT5r_1), EC 2.3.1.16
   Acetyl-CoA-c0 + Decanoyl-CoA-c0 <=> CoA-c0 + 3-Oxododecanoyl-CoA-c0  (cytosol)
   Genes: NZ_KI912532_1_2268105_2269373

20. Hexanoyl-CoA:acetyl-CoA C-acyltransferase (rxn03248_c0), EC 2.3.1.16
   Acetyl-CoA-c0 + Hexanoyl-CoA <=> CoA-c0 + 3-Oxooctanoyl-CoA-c0  (cytosol)
   Genes: NZ_KI912532_1_2268105_2269373

21. rxn03796 (rxn03796_c0), EC 2.3.1.16
   CoA-c0 + Benzoyl acetyl-CoA <=> H+-c0 + Acetyl-CoA-c0 + Benzoyl-CoA-c0  (cytosol)
   Genes: NZ_KI912532_1_2268105_2269373

22. Lauroyl-CoA:acetyl-CoA C-acyltransferase (ACACT6m), EC 2.3.1.16
   Acetyl-CoA-c0 + Lauroyl-CoA-c0 <=> CoA-c0 + 3-Oxotetradecanoyl-CoA-c0  (cytosol)
   Genes: NZ_KI912532_1_2268105_2269373

23. rxn07681 (rxn07681_c0), EC 2.3.1.16
   Acetyl-CoA-c0 + OPC6-CoA <=> CoA-c0 + 3-Oxo-OPC8-CoA  (cytosol)
   Genes: NZ_KI912532_1_2268105_2269373

24. rxn07685 (rxn07685_c0), EC 2.3.1.16
   Acetyl-CoA-c0 + OPC4-CoA <=> CoA-c0 + 3-Oxo-OPC6-CoA  (cytosol)
   Genes: NZ_KI912532_1_2268105_2269373

25. rxn07689 (rxn07689_c0), EC 2.3.1.16
   Acetyl-CoA-c0 + (+)-7-Isojasmonic acid CoA <=> CoA-c0 + 3-Oxo-OPC4-CoA  (cytosol)
   Genes: NZ_KI912532_1_2268105_2269373

26. rxn07727 (rxn07727_c0), EC 2.3.1.16
   Acetyl-CoA-c0 + (4Z,7Z,10Z,13Z,16Z,19Z)-Docosahexaenoyl-CoA <=> CoA-c0 + (6Z,9Z,12Z,15Z,18Z,21Z)-3-Oxotetracosahexa-6,9,12,15,18,21-enoyl-CoA  (cytosol)
   Genes: NZ_KI912532_1_2268105_2269373

27. rxn07743 (rxn07743_c0), EC 2.3.1.16
   Acetyl-CoA-c0 + (4Z,7Z,10Z,13Z,16Z)-Docosapentaenoyl-CoA <=> CoA-c0 + (6Z,9Z,12Z,15Z,18Z)-3-Oxotetracosapenta-6,9,12,15,18-enoyl-CoA  (cytosol)
   Genes: NZ_KI912532_1_2268105_2269373

28. 7-methyl-3-oxo-6-octenoyl-CoA:acetyl-CoA C-acyltransferase (rxn07880_c0), EC 2.3.1.16
   CoA-c0 + 7-Methyl-3-oxo-6-octenoyl-CoA <=> Acetyl-CoA-c0 + 5-Methylhex-4-enoyl-CoA  (cytosol)
   Genes: NZ_KI912532_1_2268105_2269373

29. 3-methylcrotonyl-CoA:acetyl-CoA C-acyltransferase (rxn07884_c0), EC 2.3.1.16
   CoA-c0 + 5-Methyl-3-oxo-4-hexenoyl-CoA <=> H+-c0 + Acetyl-CoA-c0 + Dimethylacryloyl-CoA-c0  (cytosol)
   Genes: NZ_KI912532_1_2268105_2269373

30. (S)-3-Hydroxybutanoyl-CoA:NADP+ oxidoreductase (rxn03861_c0), EC 1.1.1.36
   2 H+-c0 + NADPH-c0 + Acetoacetyl-CoA-c0 => NADP-c0 + 3-Hydroxybutanoyl-CoA  (cytosol)
   Genes: NZ_KI912532_1_2270378_2272243 or NZ_KI912532_1_268510_267038

31. 3-ketoacyl-CoA thiolase (rxn08767_c0), EC 2.3.1.16
   CoA-c0 + 3-Oxostearoyl-CoA-c0 => H+-c0 + Acetyl-CoA-c0 + Palmitoyl-CoA-c0  (cytosol)
   Genes: NZ_KI912532_1_2268105_2269373

Genes: NZ_KI912532_1_2087574_2088746, NZ_KI912532_1_2268105_2269373, NZ_KI912532_1_2276265_2277458, NZ_KI912532_1_265185_263995, NZ_KI912532_1_784448_785629, NZ_KI912532_1_2270378_2272243, NZ_KI912532_1_258952_258188, NZ_KI912532_1_673748_674509, NZ_KI912532_1_268510_267038